Pathway: Peptidoglycan biosynthesis - Staphylococcus aureus subsp. aureus ED98
KEGG pathway sad00550
Organism: Staphylococcus aureus subsp. aureus ED98 (Prokaryotes > Bacteria > Bacilli > Staphylococcus)
Derived from the reference map by orthology, which does not show that the pathway is active here.
Class: Metabolism > Glycan biosynthesis and metabolism

## Reactions
UDP-N-acetyl-alpha-D-glucosamine => UDP-N-acetyl-3-(1-carboxyvinyl)-D-glucosamine. Phosphoenolpyruvate + UDP-N-acetyl-alpha-D-glucosamine <=> UDP-N-acetyl-3-(1-carboxyvinyl)-D-glucosamine + Orthophosphate (R00660, EC 2.5.1.7). Catalysed by UDP-N-acetylglucosamine 1-carboxyvinyltransferase: murAA (SAAV_2155), murAB (SAAV_2179).
UDP-N-acetyl-3-(1-carboxyvinyl)-D-glucosamine => UDP-N-acetylmuramate. UDP-N-acetylmuramate + NAD+ <=> UDP-N-acetyl-3-(1-carboxyvinyl)-D-glucosamine + NADH + H+ (R03191, EC 1.3.1.98). Catalysed by UDP-N-acetylmuramate dehydrogenase: murB (SAAV_0700).
UDP-N-acetylmuramate => UDP-N-acetylmuramoyl-L-alanine. ATP + UDP-N-acetylmuramate + L-Alanine <=> ADP + Orthophosphate + UDP-N-acetylmuramoyl-L-alanine (R03193, EC 6.3.2.8). Catalysed by UDP-N-acetylmuramate--alanine ligase: murC (SAAV_1750).
UDP-N-acetylmuramoyl-L-alanine => UDP-N-acetylmuramoyl-L-alanyl-D-glutamate. ATP + UDP-N-acetylmuramoyl-L-alanine + D-Glutamate <=> ADP + Orthophosphate + UDP-N-acetylmuramoyl-L-alanyl-D-glutamate (R02783, EC 6.3.2.9). Catalysed by UDP-N-acetylmuramoylalanine--D-glutamate ligase: murD (SAAV_1154).
UDP-N-acetylmuramoyl-L-alanyl-D-glutamate => UDP-N-acetylmuramoyl-L-alanyl-gamma-D-glutamyl-L-lysine. ATP + UDP-N-acetylmuramoyl-L-alanyl-D-glutamate + L-Lysine <=> ADP + Orthophosphate + UDP-N-acetylmuramoyl-L-alanyl-gamma-D-glutamyl-L-lysine (R02786, EC 6.3.2.7). Catalysed by UDP-N-acetylmuramoyl-L-alanyl-D-glutamate-L-lysine ligase: SAAV_0980.
UDP-N-acetylmuramoyl-L-alanyl-gamma-D-glutamyl-L-lysine + D-Alanyl-D-alanine => UDPMurNAc(oyl-L-Ala-D-gamma-Glu-L-Lys-D-Ala-D-Ala). ATP + UDP-N-acetylmuramoyl-L-alanyl-gamma-D-glutamyl-L-lysine + D-Alanyl-D-alanine <=> ADP + Orthophosphate + UDPMurNAc(oyl-L-Ala-D-gamma-Glu-L-Lys-D-Ala-D-Ala) (R04573, EC 6.3.2.10). Catalysed by UDP-N-acetylmuramoyl-tripeptide--D-alanyl-D-alanine ligase: murF (SAAV_2136).
UDPMurNAc(oyl-L-Ala-D-gamma-Glu-L-Lys-D-Ala-D-Ala) + di-trans,poly-cis-Undecaprenyl phosphate => MurAc(oyl-L-Ala-D-gamma-Glu-L-Lys-D-Ala-D-Ala)-diphospho-undecaprenol. UDPMurNAc(oyl-L-Ala-D-gamma-Glu-L-Lys-D-Ala-D-Ala) + di-trans,poly-cis-Undecaprenyl phosphate <=> UMP + MurAc(oyl-L-Ala-D-gamma-Glu-L-Lys-D-Ala-D-Ala)-diphospho-undecaprenol (R05629, EC 2.7.8.13). Catalysed by phospho-N-acetylmuramoyl-pentapeptide-transferase: mraY (SAAV_1153).
MurAc(oyl-L-Ala-D-gamma-Glu-L-Lys-D-Ala-D-Ala)-diphospho-undecaprenol => Undecaprenyl-diphospho-N-acetylmuramoyl-(N-acetylglucosamine)-L-alanyl-gamma-D-glutamyl-L-lysyl-D-alanyl-D-alanine. MurAc(oyl-L-Ala-D-gamma-Glu-L-Lys-D-Ala-D-Ala)-diphospho-undecaprenol + UDP-N-acetyl-alpha-D-glucosamine <=> Undecaprenyl-diphospho-N-acetylmuramoyl-(N-acetylglucosamine)-L-alanyl-gamma-D-glutamyl-L-lysyl-D-alanyl-D-alanine + UDP (R05662, EC 2.4.1.227). Catalysed by UDP-N-acetylglucosamine--N-acetylmuramyl-(pentapeptide) pyrophosphoryl-undecaprenol N-acetylglucosamine transferase: murG (SAAV_1401).
Undecaprenyl-diphospho-N-acetylmuramoyl-(N-acetylglucosamine)-L-alanyl-gamma-D-glutamyl-L-lysyl-D-alanyl-D-alanine => Undecaprenyl-diphospho-N-acetylmuramoyl-(N-acetylglucosamine)-L-alanyl-D-isoglutaminyl-L-lysyl-D-alanyl-D-alanine. ATP + Undecaprenyl-diphospho-N-acetylmuramoyl-(N-acetylglucosamine)-L-alanyl-gamma-D-glutamyl-L-lysyl-D-alanyl-D-alanine + Ammonia <=> ADP + Orthophosphate + Undecaprenyl-diphospho-N-acetylmuramoyl-(N-acetylglucosamine)-L-alanyl-D-isoglutaminyl-L-lysyl-D-alanyl-D-alanine (R05030, EC 6.3.5.13). Catalysed by lipid II isoglutaminyl synthase (glutamine-hydrolysing): SAAV_1956; lipid II isoglutaminyl synthase (glutamine-hydrolysing): SAAV_1957.
Undecaprenyl-diphospho-N-acetylmuramoyl-(N-acetylglucosamine)-L-alanyl-D-isoglutaminyl-L-lysyl-D-alanyl-D-alanine => Undecaprenyl-diphospho-N-acetylmuramoyl-(N-acetylglucosamine)-L-alanyl-D-isoglutaminyl-L-lysyl-(glycyl)-D-alanyl-D-alanine. Glycyl-tRNA(Gly) + Undecaprenyl-diphospho-N-acetylmuramoyl-(N-acetylglucosamine)-L-alanyl-D-isoglutaminyl-L-lysyl-D-alanyl-D-alanine <=> tRNA(Gly) + Undecaprenyl-diphospho-N-acetylmuramoyl-(N-acetylglucosamine)-L-alanyl-D-isoglutaminyl-L-lysyl-(glycyl)-D-alanyl-D-alanine (R08776, EC 2.3.2.16). Catalysed by peptidoglycan pentaglycine glycine transferase (the first glycine): femX (SAAV_2326).
Undecaprenyl-diphospho-N-acetylmuramoyl-(N-acetylglucosamine)-L-alanyl-D-isoglutaminyl-L-lysyl-(glycyl)-D-alanyl-D-alanine => Undecaprenyl-diphospho-N-acetylmuramoyl-(N-acetylglucosamine)-L-alanyl-D-isoglutaminyl-L-lysyl-(glycyl)3-D-alanyl-D-alanine. 2 Glycyl-tRNA(Gly) + Undecaprenyl-diphospho-N-acetylmuramoyl-(N-acetylglucosamine)-L-alanyl-D-isoglutaminyl-L-lysyl-(glycyl)-D-alanyl-D-alanine <=> 2 tRNA(Gly) + Undecaprenyl-diphospho-N-acetylmuramoyl-(N-acetylglucosamine)-L-alanyl-D-isoglutaminyl-L-lysyl-(glycyl)3-D-alanyl-D-alanine (R08777, EC 2.3.2.17). Catalysed by peptidoglycan pentaglycine glycine transferase (the second and third glycine): femA (SAAV_1356).
Undecaprenyl-diphospho-N-acetylmuramoyl-(N-acetylglucosamine)-L-alanyl-D-isoglutaminyl-L-lysyl-(glycyl)3-D-alanyl-D-alanine => Undecaprenyl-diphospho-N-acetylmuramoyl-(N-acetylglucosamine)-L-alanyl-D-isoglutaminyl-L-lysyl-(glycyl)5-D-alanyl-D-alanine. 2 Glycyl-tRNA(Gly) + Undecaprenyl-diphospho-N-acetylmuramoyl-(N-acetylglucosamine)-L-alanyl-D-isoglutaminyl-L-lysyl-(glycyl)3-D-alanyl-D-alanine <=> 2 tRNA(Gly) + Undecaprenyl-diphospho-N-acetylmuramoyl-(N-acetylglucosamine)-L-alanyl-D-isoglutaminyl-L-lysyl-(glycyl)5-D-alanyl-D-alanine (R08778, EC 2.3.2.18). Catalysed by peptidoglycan pentaglycine glycine transferase (the fourth and fifth glycine): SAAV_1357.
UDP-N-acetylmuramoyl-L-alanyl-gamma-D-glutamyl-meso-2,6-diaminopimelate + D-Alanyl-D-alanine => UDP-N-acetylmuramoyl-L-alanyl-D-glutamyl-6-carboxy-L-lysyl-D-alanyl-D-alanine. ATP + UDP-N-acetylmuramoyl-L-alanyl-gamma-D-glutamyl-meso-2,6-diaminopimelate + D-Alanyl-D-alanine <=> ADP + Orthophosphate + UDP-N-acetylmuramoyl-L-alanyl-D-glutamyl-6-carboxy-L-lysyl-D-alanyl-D-alanine (R04617, EC 6.3.2.10). Catalysed by UDP-N-acetylmuramoyl-tripeptide--D-alanyl-D-alanine ligase: murF.
UDP-N-acetylmuramoyl-L-alanyl-D-glutamyl-6-carboxy-L-lysyl-D-alanyl-D-alanine + di-trans,poly-cis-Undecaprenyl phosphate => Undecaprenyl-diphospho-N-acetylmuramoyl-L-alanyl-D-glutamyl-meso-2,6-diaminopimeloyl-D-alanyl-D-alanine. UDP-N-acetylmuramoyl-L-alanyl-D-glutamyl-6-carboxy-L-lysyl-D-alanyl-D-alanine + di-trans,poly-cis-Undecaprenyl phosphate <=> UMP + Undecaprenyl-diphospho-N-acetylmuramoyl-L-alanyl-D-glutamyl-meso-2,6-diaminopimeloyl-D-alanyl-D-alanine (R05630, EC 2.7.8.13). Catalysed by phospho-N-acetylmuramoyl-pentapeptide-transferase: mraY.
Undecaprenyl-diphospho-N-acetylmuramoyl-L-alanyl-D-glutamyl-meso-2,6-diaminopimeloyl-D-alanyl-D-alanine => Undecaprenyl-diphospho-N-acetylmuramoyl-(N-acetylglucosamine)-L-alanyl-D-glutamyl-meso-2,6-diaminopimeloyl-D-alanyl-D-alanine. Undecaprenyl-diphospho-N-acetylmuramoyl-L-alanyl-D-glutamyl-meso-2,6-diaminopimeloyl-D-alanyl-D-alanine + UDP-N-acetyl-alpha-D-glucosamine <=> Undecaprenyl-diphospho-N-acetylmuramoyl-(N-acetylglucosamine)-L-alanyl-D-glutamyl-meso-2,6-diaminopimeloyl-D-alanyl-D-alanine + UDP (R05032, EC 2.4.1.227). Catalysed by UDP-N-acetylglucosamine--N-acetylmuramyl-(pentapeptide) pyrophosphoryl-undecaprenol N-acetylglucosamine transferase: murG.
UDP-N-acetyl-3-(1-carboxyvinyl)-D-glucosamine => UDP-N-acetylmuramate. UDP-N-acetylmuramate + NADP+ <=> UDP-N-acetyl-3-(1-carboxyvinyl)-D-glucosamine + NADPH + H+ (R03192, EC 1.3.1.98). Catalysed by UDP-N-acetylmuramate dehydrogenase: murB.
D-Alanine <=> D-Alanyl-D-alanine. ATP + 2 D-Alanine <=> ADP + Orthophosphate + D-Alanyl-D-alanine (R01150, EC 6.3.2.4). Catalysed by D-alanine-D-alanine ligase: ddl (SAAV_2137).
di-trans,poly-cis-Undecaprenol => di-trans,poly-cis-Undecaprenyl phosphate. ATP + di-trans,poly-cis-Undecaprenol <=> ADP + di-trans,poly-cis-Undecaprenyl phosphate (R05626, EC 2.7.1.66). Catalysed by undecaprenol kinase: dgkA (SAAV_1561).
trans,trans-Farnesyl diphosphate => di-trans,poly-cis-Undecaprenyl diphosphate. trans,trans-Farnesyl diphosphate + 8 Isopentenyl diphosphate <=> di-trans,poly-cis-Undecaprenyl diphosphate + 8 Diphosphate (R06447, EC 2.5.1.31). Catalysed by undecaprenyl diphosphate synthase: uppS (SAAV_1235).
di-trans,poly-cis-Undecaprenyl diphosphate => di-trans,poly-cis-Undecaprenyl phosphate. di-trans,poly-cis-Undecaprenyl diphosphate + H2O <=> di-trans,poly-cis-Undecaprenyl phosphate + Orthophosphate (R05627, EC 3.6.1.27). Catalysed by undecaprenyl-diphosphatase: uppP (SAAV_0646); undecaprenyl-diphosphatase: SAAV_1400.

## Other genes on the map
SAAV_1079: peptidoglycan glycosyltransferase [K03588; EC 2.4.99.28]
SAAV_1924: glycosyltransferase [K04478; EC 2.4.99.28]
pbp2 (SAAV_1437): penicillin-binding protein 2 [K05366; EC 2.4.99.28, 3.4.16.4]
ftsW (SAAV_2138): peptidoglycan glycosyltransferase [K05837; EC 2.4.99.28]
pbp4 (SAAV_0605): penicillin-binding protein 4 [K07258; EC 3.4.16.4]
SAAV_1740: transglycosylase domain-containing protein [K12551; EC 2.4.99.28]
pbp1 (SAAV_1152): penicillin-binding protein 1 [K12552; EC 3.4.-.-]
pbp3 (SAAV_1544): penicillin-binding protein 3 [K12553; EC 3.4.-.-]
